One subsystem of 1496.5990.PATRIC.KEGGprot.bhi (csbl/cdifficile_diet_interactions), a genome-scale metabolic model of an organism or community that the file does not name: 6 reactions and 3 genes.
The model file names no subsystems; reactions are grouped by the subsystem or pathway that their identifiers have in BiGG, VMH, KEGG or MetaCyc, so a group may be only a fragment of its pathway.
The model names genes by KEGG entries, such as cdc:CD196_2070. These are probably homologs, not this organism's own genes.

- 3-Oxo-2-methylpropanoate + H2O + NAD ⇌ Methylmalonate + NADH + 2 H+ in the cytosol. (S)-Methylmalonate semialdehyde:NAD+ oxidoreductase (EC 1.2.1.3), encoded by cdc:CD196_2070.
- Isovaleryl-CoA + FAD ⇌ Dimethylacryloyl-CoA + FADH2 in the cytosol. Isovaleryl-Coa Dehydrogenase (EC 1.3.8.4, 1.3.99.10, 1.3.99.3), encoded by psyt:DSAG12_01122.
- 4MOP + TPP + H+ ⇌ 3-Methyl-1-hydroxybutyl-TPP + CO2 in the cytosol. 3-methyl-2-oxobutanoate dehydrogenase, 4-Methyl-2-oxopentanoate transforming (EC 1.2.4.4), encoded by vbs:EGM51_15505.
- TPP + H+ + 3MOP ⇌ 2-Methyl-1-hydroxybutyl-TPP + CO2 in the cytosol. 3-methyl-2-oxobutanoate dehydrogenase, 3-Methyl-2-oxopentanoate transforming (EC 1.2.4.4), encoded by vbs:EGM51_15505.
- 2-Methyl-1-hydroxypropyl-TPP + Lipoamide ⇌ TPP + S-(2-Methylpropionyl)-dihydrolipoamide in the cytosol. 3-methyl-2-oxobutanoate dehydrogenase, 2-Methyl-1-hydroxypropyl-ThPP transforming (EC 1.2.4.4), encoded by vbs:EGM51_15505.
- TPP + H+ + 3-Methyl-2-oxobutanoate ⇌ CO2 + 2-Methyl-1-hydroxypropyl-TPP in the cytosol. 3-methyl-2-oxobutanoate dehydrogenase (EC 1.2.4.4), encoded by vbs:EGM51_15505.

Genes: cdc:CD196_2070, vbs:EGM51_15505, psyt:DSAG12_01122

Subsystem: Valine, leucine and isoleucine degradation